1787.14 (emmamglass/ProbioticsAndWomensHealth): Geraniol degradation
Organism: Mycobacterium szulgai
8 reactions and 47 genes.
The model file names no subsystems; reactions are grouped by the subsystem or pathway that their identifiers have in BiGG, VMH, KEGG or MetaCyc, so a group may be only a fragment of its pathway.
Gene identifiers with a prefix, such as mkn:MKAN_19500, appear to be sequence matches in KEGG and can belong to other species.

1. 3-hydroxy-5-methylhex-4-enoyl-CoA hydro-lyase, EC 4.2.1.-, 4.2.1.17
   (2E)-5-Methylhexa-2,4-dienoyl-CoA + H2O <-> 3-Hydroxy-5-methylhex-4-enoyl-CoA  (cytosol)
   Genes: mkn:MKAN_19500 or mia:OCU_05570 or stri:C7M71_000520 or mmi:MMAR_1002 or mid:MIP_05294 or mhad:B586_08640 or mao:MAP4_1428 or mcz:BN45_51058 or mfj:MFLOJ_40860 or myo:OEM_37940 or mkn:MKAN_09930 or mkn:MKAN_07455 or mcx:BN42_10266 or mit:OCO_08970 or mkn:MKAN_10305 or mkn:MKAN_16660 or mfj:MFLOJ_05350 or mtu:Rv3774 or mmae:MMARE11_47820 or mmv:MYCMA_0431 or mcht:MCHIJ_42380 or sdf:ACG33_12435 or stre:GZL_02173 or mtu:Rv0971c or mkn:MKAN_09625 or mul:MUL_0713 or mkn:MKAN_18175 or mcq:BN44_80035 or mli:MULP_04610 or mkn:MKAN_13465 or myo:OEM_11110 or mit:OCO_28130 or mmi:MMAR_2863 or mav:MAV_3307 or mpa:MAP_1486c

2. 3-hydroxy-5-methylhex-4-enoyl-CoA:NAD+ oxidoreductase, EC 1.1.1.35
   NAD + 3-Hydroxy-5-methylhex-4-enoyl-CoA <-> 5-Methyl-3-oxo-4-hexenoyl-CoA + NADH + H+  (cytosol)
   Genes: mkn:MKAN_09625

3. 3-methylcrotonyl-CoA:acetyl-CoA C-acyltransferase, EC 2.3.1.-, 2.3.1.16
   5-Methyl-3-oxo-4-hexenoyl-CoA + CoA <-> Acetyl-CoA + Dimethylacryloyl-CoA  (cytosol)
   Genes: mfj:MFLOJ_47960 or mchi:AN480_21285 or mit:OCO_07240 or tsv:DSM104635_03035 or mkn:MKAN_09965 or mce:MCAN_28181

4. 7-methyl-3-oxo-6-octenoyl-CoA:acetyl-CoA C-acyltransferase, EC 2.3.1.-, 2.3.1.16
   7-Methyl-3-oxo-6-octenoyl-CoA + CoA <-> 5-Methylhex-4-enoyl-CoA + Acetyl-CoA  (cytosol)
   Genes: mfj:MFLOJ_47960 or mchi:AN480_21285 or mit:OCO_07240 or tsv:DSM104635_03035 or mkn:MKAN_09965 or mce:MCAN_28181

5. rxn07876, EC 1.2.1.-
   (R)-(+)-Citronellal + H2O + NAD <-> Citronellate + NADH + 2 H+  (cytosol)
   Genes: mkn:MKAN_09915 or noa:BKM31_49855 or mpa:MAP_3325

6. citronellyl-CoA ligase, EC 6.2.1.-
   Citronellate + ATP + CoA -> Citronellyl-CoA + PPi + AMP + H+  (cytosol)
   Genes: oai:OLEAN_C16550 or pfe:PSF113_4267

7. rxn07885, EC 1.2.1.-
   (S)-(-)-Citronellal + H2O + NAD <-> NADH + 2 H+ + Citronellate  (cytosol)
   Genes: mkn:MKAN_09915 or noa:BKM31_49855 or mpa:MAP_3325

8. 3-Hydroxy-3-(4-Methylpent-3-En-1-Yl)Glutaryl-Coa Acetate-Lyase (7-Methyl-3-Oxooct-6-Enoyl-Coa-Forming), EC 4.1.3.26, 4.1.3.4
   3-Hydroxy-3-(4-methylpent-3-en-1-yl)glutaryl-CoA <-> 7-Methyl-3-oxo-6-octenoyl-CoA + Acetate  (cytosol)
   Genes: mfj:MFLOJ_19960